De Novo Triacylglycerol Biosynthesis TG(22:0/17:0/13:0) (SMP0026581, PW027456)

Organism: Homo sapiens
Category: Metabolite Pathway / Metabolic

Reactions and transport
1. NADH + Dihydroxyacetone phosphate + Hydrogen Ion => NAD + Glycerol 3-phosphate; enzyme: Glycerol-3-phosphate dehydrogenase [NAD(+)], cytoplasmic (GPD1)
2. Docosanoyl-CoA + Glycerol 3-phosphate => Coenzyme A + LPA(22:0/0:0); enzyme: Glycerol-3-phosphate acyltransferase 1, mitochondrial (GPAM)
3. Heptadecanoyl-CoA + LPA(22:0/0:0) => Coenzyme A + PA(22:0/17:0); enzyme: 1-acyl-sn-glycerol-3-phosphate acyltransferase alpha (AGPAT1)
4. Water + PA(22:0/17:0) => Phosphate + DG(22:0/17:0/0:0); enzyme: Phosphatidate phosphatase LPIN1 (LPIN1)
5. Tridecanoyl-CoA + DG(22:0/17:0/0:0) => Coenzyme A + TG(22:0/17:0/13:0); enzyme: Diacylglycerol O-acyltransferase 1 (DGAT1)

Linked pathways
Glycolysis via Dihydroxyacetone phosphate

Proteins
Glycerol-3-phosphate acyltransferase 1, mitochondrial (GPAM, Q9HCL2); Glycerol-3-phosphate dehydrogenase [NAD(+)], cytoplasmic (GPD1, P21695); 1-acyl-sn-glycerol-3-phosphate acyltransferase alpha (AGPAT1, Q99943); Diacylglycerol O-acyltransferase 1 (DGAT1, O75907); Phosphatidate phosphatase LPIN1 (LPIN1, Q14693)

Metabolites
Coenzyme A; DG(22:0/17:0/0:0); Dihydroxyacetone phosphate; Docosanoyl-CoA; Glycerol 3-phosphate; Heptadecanoyl-CoA; Hydrogen Ion; LPA(22:0/0:0); NAD; NADH; PA(22:0/17:0); Phosphate; TG(22:0/17:0/13:0); Tridecanoyl-CoA; Water

Description
A triglyceride (TG, triacylglycerol, TAG, or triacylglyceride) is an ester derived from glycerol and three fatty acids. Triglycerides are the main constituents of body fat in humans and other animals, as well as vegetable fat. They are also present in the blood to enable the bidirectional transference of adipose fat and blood glucose from the liver, and are a major component of human skin oils. (Wikipedia) De novo biosynthesis of triglycerides is also known as the phosphatidic acid pathway, and it is mainly associated with the liver and adipose tissue. All membrane-localized enzymes are coloured dark green in the image. First, dihydroxyacetone phosphate (or glycerone phosphate) from glycolysis is used by the cytosolic enzyme glycerol-3-phosphate dehydrogenase [NAD(+)] to synthesize sn-glycerol 3-phosphate. Second, the mitochondrial outer membrane enzyme glycerol-3-phosphate acyltransferase esterifies an acyl-group to the sn-1 position of sn-glycerol 3-phosphate to form 1-acyl-sn-glycerol 3-phosphate (lysophosphatidic acid or LPA). The next three steps are localized to the endoplasmic reticulum membrane. The enzyme 1-acyl-sn-glycerol-3-phosphate acyltransferase converts LPA into phosphatidic acid (1,2-diacyl-sn-glycerol 3-phosphate) by esterifying an acyl-group to the sn-2 position of the glycerol backbone. Next, magnesium-dependent phosphatidate phosphatase catalyzes the conversion of phosphatidic acid into diacylglycerol. Last, the enzyme diacylglycerol O-acyltransferase synthesizes triacylglycerol from diacylglycerol and a fatty acyl-CoA.

References
PMID 18238778, PMID 21873652, PMID 16214399, PMID 8944226, PMID 24549054, PMID 7772607, PMID 14702039, PMID 17974005